AGORA2 Bifidobacterium longum infantis ATCC 15697: Valine, leucine, and isoleucine metabolism
Organism: Bifidobacterium longum infantis ATCC 15697
23 reactions and 14 genes.

- (R)-2,3-Dihydroxy-3-methylbutanoate => 3-methyl-2-oxobutanoate + Water in the cytosol. dihydroxy-acid dehydratase (2,3-dihydroxy-3-methylbutanoate) (EC 4.2.1.9), encoded by 391904.8.2213.peg.
- 3-Carboxy-3-hydroxy-4-methylpentanoate + Coenzyme A + proton <=> 3-methyl-2-oxobutanoate + Acetyl-CoA + Water in the cytosol. 3-methyl-2-oxobutanoate synthase (EC 2.3.3.13, 4.1.3.12), encoded by 391904.8.174.peg.
- 2-Oxoglutarate + L-valine <=> 3-methyl-2-oxobutanoate + L-glutamate in the cytosol. Valine Transaminase (EC 2.6.1.42, 2.6.1.6), encoded by 391904.8.1643_18.peg.
- 2-Oxoglutarate + L-isoleucine <=> 3-methyl-2-oxopentanoate + L-glutamate in the cytosol. Isoleucine Transaminase (EC 2.6.1.42), encoded by 391904.8.1643_18.peg.
- 2-Oxoglutarate + L-leucine <=> 4-methyl-2-oxopentanoate + L-glutamate in the cytosol. Leucine Transaminase (EC 2.6.1.42, 2.6.1.6, 2.6.1.67), encoded by 391904.8.1643_18.peg.
- 2-Oxobutanoate + Acetyl-CoA + Water + Nicotinamide adenine dinucleotide => alpha-Ketovalerate + Carbon dioxide + Coenzyme A + proton + Nicotinamide adenine dinucleotide - reduced in the cytosol. Alpha-ketovalerate biosynthesis, no gene assigned.
- alpha-Ketovalerate + Nicotinamide adenine dinucleotide - reduced + Ammonium => Water + Nicotinamide adenine dinucleotide + L-Norvaline in the cytosol. L-norvaline biosynthesis, no gene assigned.
- proton + L-Norvaline => n-butylamine + Carbon dioxide in the cytosol. L-norvaline decarboxylase, no gene assigned.
- D-erythro-3-Methylmalate + Nicotinamide adenine dinucleotide => 2-Oxobutanoate + Carbon dioxide + Nicotinamide adenine dinucleotide - reduced in the cytosol. (2R,3S)-3-methylmalate:NAD+ oxidoreductase, encoded by 391904.8.2156.peg.
- 2-Oxobutanoate + Hydroxy ethyl Thiamin diphosphate <=> (S)-2-Aceto-2-hydroxybutanoate + Thiamine diphosphate in the cytosol. (S)-2-Aceto-2-hydroxybutanoate pyruvate-lyase (carboxylating) (EC 2.2.1.6), encoded by 391904.8.410_7.peg or 391904.8.411_6.peg.
- (S)-2-Aceto-2-hydroxybutanoate <=> (R)-3-Hydroxy-3-methyl-2-oxopentanoate in the cytosol. (S)-2-Aceto-2-hydroxybutanoate isomerase (EC 1.1.1.86, 5.4.99.3), encoded by 391904.5.peg.133 and 391904.5.peg.138.
- (R)-2,3-Dihydroxy-3-methylpentanoate + Nicotinamide adenine dinucleotide phosphate <=> (R)-3-Hydroxy-3-methyl-2-oxopentanoate + proton + Nicotinamide adenine dinucleotide phosphate - reduced in the cytosol. (R)-2,3-Dihydroxy-3-methylpentanoate:NADP+ oxidoreductase (EC 1.1.1.86), encoded by 391904.5.peg.133 and 391904.5.peg.138.
- (S)-2-Aceto-2-hydroxybutanoate + proton + Nicotinamide adenine dinucleotide phosphate - reduced <=> (R)-2,3-Dihydroxy-3-methylpentanoate + Nicotinamide adenine dinucleotide phosphate in the cytosol. ketol-acid reductoisomerase (2-Acetolactate) (EC 1.1.1.86), encoded by 391904.8.137.peg or 391904.8.142.peg.
- (R)-2,3-Dihydroxy-3-methylpentanoate => 3-methyl-2-oxopentanoate + Water in the cytosol. Dihydroxy-acid dehydratase (2,3-dihydroxy-3-methylpentanoate) (EC 4.2.1.9), encoded by 391904.8.2213.peg.
- proton + Pyruvate + Thiamine diphosphate => Carbon dioxide + Hydroxy ethyl Thiamin diphosphate in the cytosol. pyruvatethiamin diphosphate acetaldehydetransferase (EC 2.2.1.6), encoded by 391904.5.peg.399 and 391904.5.peg.400.
- (S)-2-Acetolactate + Thiamine diphosphate <=> Hydroxy ethyl Thiamin diphosphate + Pyruvate in the cytosol. 2-Acetolactate pyruvate-lyase (carboxylating) (EC 2.2.1.6), encoded by 391904.8.410_7.peg or 391904.8.411_6.peg.
- 3-Carboxy-2-hydroxy-4-methylpentanoate + Nicotinamide adenine dinucleotide <=> 3-Carboxy-4-methyl-2-oxopentanoate + proton + Nicotinamide adenine dinucleotide - reduced in the cytosol. 3-isopropylmalate dehydrogenase (EC 1.1.1.85), encoded by 391904.8.2156.peg.
- 3-Carboxy-4-methyl-2-oxopentanoate + proton => 4-methyl-2-oxopentanoate + Carbon dioxide in the cytosol. 2-Oxo-4-methyl-3-carboxypentanoate decarboxylation (EC 1.1.1.85), no gene assigned.
- 3-Carboxy-2-hydroxy-4-methylpentanoate <=> 2-Isopropylmaleate + Water in the cytosol. 3-isopropylmalate dehydratase (EC 4.2.1.33), encoded by 391904.8.2401_16.peg or 391904.8.2402_15.peg.
- 2-Isopropylmaleate + Water <=> 3-Carboxy-3-hydroxy-4-methylpentanoate in the cytosol. 2-isopropylmalate hydratase (EC 4.2.1.33), encoded by 391904.8.2401_16.peg or 391904.8.2402_15.peg.
- (R)-2,3-Dihydroxy-3-methylbutanoate + Nicotinamide adenine dinucleotide phosphate <=> (S)-2-Acetolactate + proton + Nicotinamide adenine dinucleotide phosphate - reduced in the cytosol. ketol-acid reductoisomerase (2,3-dihydroxy-3-methylbutanoate) (EC 1.1.1.86), encoded by 391904.8.137.peg or 391904.8.142.peg.
- (S)-2-Acetolactate <=> 2-Oxo-3-hydroxyisovalerate in the cytosol. (S)-2-Acetolactate isomerase (EC 5.4.99.3, 1.1.1.86), encoded by 391904.8.137.peg or 391904.8.142.peg.
- (R)-2,3-Dihydroxy-3-methylbutanoate + Nicotinamide adenine dinucleotide phosphate <=> 2-Oxo-3-hydroxyisovalerate + proton + Nicotinamide adenine dinucleotide phosphate - reduced in the cytosol. ketol-acid reductoisomerase (2,3-dihydroxy-3-methylbutanoate) (EC 1.1.1.86), encoded by 391904.8.137.peg or 391904.8.142.peg.